Phenylobacterium-zucineum (paromita98/RECONSTRUCTION-OF-GENOME-SCALE-METABOLIC-MODEL), a genome-scale metabolic model of Phenylobacterium zucineum: subsystems with one or two reactions (part 5 of 5)

benzoyl-CoA degradation II (anaerobic)
1. 3-hydroxypimeloyl-CoA:NAD+ oxidoreductase (rxn03617_c0), EC 1.1.1.259
   NAD + 3-Hydroxypimelyl-CoA <-> H+ + NADH + 3-Ketopimelyl-CoA  (cytosol)

benzoyl-CoA degradation III (anaerobic)
1. 3-hydroxypimeloyl-CoA:NAD+ oxidoreductase (rxn03617_c0), EC 1.1.1.259
   NAD + 3-Hydroxypimelyl-CoA <-> H+ + NADH + 3-Ketopimelyl-CoA  (cytosol)
2. pimeloyl-CoA:NAD+ oxidoreductase (rxn03622_c0), EC 1.3.1.62
   NADH + 6-Carboxyhex-2-enoyl-CoA -> NAD + Pimeloyl-CoA  (cytosol)
   Genes: NC_011144_1_1379044_1380186 or NC_011144_1_2262220_2261045 or NC_011144_1_2650932_2649730 or NC_011144_1_3181576_3182763 or NC_011144_1_3182850_3184004 or NC_011144_1_894053_895273

taurine degradation IV
1. Taurine, 2-oxoglutarate:O2 oxidoreductase (sulfite-forming) (rxn03630_c0), EC 1.14.11.17
   O2 + 2-Oxoglutarate + Taurine -> CO2 + Succinate + Sulfite + Aminoacetaldehyde  (cytosol)

carbazole degradation
1. 9H-carbazole,NADH:oxygen oxidoreductase (2,3-hydroxylating) (rxn03714_c0), EC 1.14.12.22
   H+ + O2 + NADH + Carbazole -> NAD + 2'-Aminobiphenyl-2,3-diol  (cytosol)
   Genes: NC_011144_1_211744_212961

4-aminobenzoate biosynthesis II
1. 4-amino-4-deoxychorismate pyruvate-lyase (rxn03841_c0), EC 4.1.3.38
   ADC -> Pyruvate + H+ + ABEE  (cytosol)
   Genes: NC_011144_1_2718428_2720056

L-sorbose degradation
1. D-sorbitol-6-phosphate:NAD 2-oxidoreductase (rxn03886_c0), EC 1.1.1.140
   NAD + Sorbitol 6-phosphate <-> H+ + NADH + D-fructose-6-phosphate  (cytosol)
2. D-Mannitol-1-phosphate:NAD+ 5-oxidoreductase (rxn15354_c0), EC 1.1.1.140
   NAD + D-mannitol-1-phosphate <-> H+ + NADH + 6-O-phosphonato-beta-D-fructofuranose  (cytosol)

D-sorbitol degradation II
1. D-sorbitol-6-phosphate:NAD 2-oxidoreductase (rxn03886_c0), EC 1.1.1.140
   NAD + Sorbitol 6-phosphate <-> H+ + NADH + D-fructose-6-phosphate  (cytosol)
2. D-Mannitol-1-phosphate:NAD+ 5-oxidoreductase (rxn15354_c0), EC 1.1.1.140
   NAD + D-mannitol-1-phosphate <-> H+ + NADH + 6-O-phosphonato-beta-D-fructofuranose  (cytosol)

plastoquinol-9 biosynthesis II
1. rxn03894 (rxn03894_c0), EC 2.5.1.39
   4-Hydroxybenzoate + all-trans-Hexaprenyl diphosphate -> H+ + PPi + 3-Hexaprenyl-4-hydroxybenzoate  (cytosol)
2. solanesyl-diphosphate:4-hydroxybenzoate nonaprenyltransferase (rxn05034_c0), EC 2.5.1.39
   4-Hydroxybenzoate + Solanesyl diphosphate -> H+ + PPi + Nonaprenyl-4-hydroxybenzoate  (cytosol)

trimethylamine degradation
1. N,N,N-trimethylamine,NADPH:oxygen oxidoreductase (N-oxide-forming) (rxn03899_c0), EC 1.14.13.8, 1.13.12.11
   O2 + NADH + (CH3)3N -> H2O + NAD + (CH3)3NO  (cytosol)
   Genes: NC_011144_1_835441_834233

PWY-8292
1. N,N,N-trimethylamine,NADPH:oxygen oxidoreductase (N-oxide-forming) (rxn03899_c0), EC 1.14.13.8, 1.13.12.11
   O2 + NADH + (CH3)3N -> H2O + NAD + (CH3)3NO  (cytosol)
   Genes: NC_011144_1_835441_834233

GDP-D-glycero-alpha-D-manno-heptose biosynthesis
1. D-glycero-beta-D-manno-heptose-7-phosphate aldose-ketose-isomerase (rxn03917_c0), EC 5.3.1.28
   Sedoheptulose7-phosphate <-> D-Glycero-D-manno-heptose7-phosphate  (cytosol)

taurine degradation I
1. taurine:pyruvate aminotransferase (rxn03924_c0), EC 2.6.1.77
   Pyruvate + Taurine <-> L-Alanine + Sulfoacetaldehyde  (cytosol)

vanillin and vanillate degradation I
1. vanillin:NAD oxidoreductase (rxn03969_c0), EC 1.2.1.67
   H2O + NAD + Vanillin -> 2 H+ + NADH + Vanillate  (cytosol)
   Genes: NC_011144_1_2233684_2232263
2. Vanillin: NAD oxidoreductase (34dhbald) (rxn12681_c0), EC 1.2.1.67
   H2O + NAD + Protocatechualdehyde <-> H+ + NADH + Protocatechuate  (cytosol)
   Genes: NC_011144_1_2233684_2232263

vanillin and vanillate degradation II
1. vanillin:NAD oxidoreductase (rxn03969_c0), EC 1.2.1.67
   H2O + NAD + Vanillin -> 2 H+ + NADH + Vanillate  (cytosol)
   Genes: NC_011144_1_2233684_2232263
2. Vanillin: NAD oxidoreductase (34dhbald) (rxn12681_c0), EC 1.2.1.67
   H2O + NAD + Protocatechualdehyde <-> H+ + NADH + Protocatechuate  (cytosol)
   Genes: NC_011144_1_2233684_2232263

coenzyme M biosynthesis I
1. sulfopyruvate carboxy-lyase (rxn04026_c0), EC 4.1.1.79
   H+ + 3-Sulfopyruvate -> CO2 + Sulfoacetaldehyde  (cytosol)
   Genes: NC_011144_1_3327385_3328374

sulfoquinovosyl diacylglycerol biosynthesis
1. UDP-6-sulfo-6-deoxyglucose sulfohydrolase (rxn04027_c0), EC 3.13.1.1
   UDP-glucose + Sulfite -> H2O + UDP-6-sulfoquinovose  (cytosol)
   Genes: NC_011144_1_3387871_3389034

neoxanthin biosynthesis
1. violaxanthin-neoxanthin isomerase (epoxide-opening) (rxn04757_c0), EC 5.3.99.9
   Violaxanthin <-> Neoxanthin  (cytosol)
2. violaxanthin-neoxanthin isomerase (epoxide-opening) (rxn04760_c0), EC 5.3.99.9
   9'-cis-Neoxanthin <-> 9-cis-Violaxanthin  (cytosol)

pyoverdine I biosynthesis
1. L-2,4-diaminobutyrate:2-oxoglutarate 4-aminotransferase (rxn04786_c0), EC 2.6.1.76
   L-Glutamate + L-Aspartate4-semialdehyde <-> 2-Oxoglutarate + L-2,4-Diaminobutyrate  (cytosol)
   Genes: NC_011144_1_1514384_1515604

rhizobactin 1021 biosynthesis
1. L-2,4-diaminobutyrate:2-oxoglutarate 4-aminotransferase (rxn04786_c0), EC 2.6.1.76
   L-Glutamate + L-Aspartate4-semialdehyde <-> 2-Oxoglutarate + L-2,4-Diaminobutyrate  (cytosol)
   Genes: NC_011144_1_1514384_1515604

ectoine degradation
1. L-2,4-diaminobutyrate:2-oxoglutarate 4-aminotransferase (rxn04786_c0), EC 2.6.1.76
   L-Glutamate + L-Aspartate4-semialdehyde <-> 2-Oxoglutarate + L-2,4-Diaminobutyrate  (cytosol)
   Genes: NC_011144_1_1514384_1515604

baumannoferrin biosynthesis
1. L-2,4-diaminobutyrate:2-oxoglutarate 4-aminotransferase (rxn04786_c0), EC 2.6.1.76
   L-Glutamate + L-Aspartate4-semialdehyde <-> 2-Oxoglutarate + L-2,4-Diaminobutyrate  (cytosol)
   Genes: NC_011144_1_1514384_1515604

sulfoacetaldehyde degradation II
1. sulfoacetaldehyde:NAD+ oxidoreductase (rxn04789_c0), EC 1.2.1.73
   H2O + NAD + Sulfoacetaldehyde <-> 2 H+ + NADH + Sulfoacetate  (cytosol)
   Genes: NC_011144_1_1842043_1843404 or NC_011144_1_2233759_2232326

protein S-nitrosylation and denitrosylation
1. S-(hydroxymethyl)glutathione dehydrogenase (rxn04792_c0), EC 1.1.1.284
   NAD + S-(Hydroxymethyl)glutathione -> H+ + NADH + S-Formylglutathione  (cytosol)
   Genes: NC_011144_1_2270223_2269117
2. S-(hydroxymethyl)glutathione:NADP+ oxidoreductase (rxn04938_c0), EC 1.1.1.284
   NADP + S-(Hydroxymethyl)glutathione -> H+ + NADPH + S-Formylglutathione  (cytosol)
   Genes: NC_011144_1_2270223_2269117

vitamin E biosynthesis (tocotrienols)
1. S-adenosyl-L-methionine:gamma-tocopherol 5-O-methyltransferase (rxn05004_c0), EC 2.1.1.95
   S-Adenosyl-L-methionine + gamma-Tocopherol -> H+ + S-Adenosyl-homocysteine + Vitamin E  (cytosol)
   Genes: NC_011144_1_3487843_3488850
2. S-adenosyl-L-methionine:delta-tocopherol 5-O-methyltransferase (rxn07335_c0), EC 2.1.1.95
   S-Adenosyl-L-methionine + delta-Tocopherol -> H+ + S-Adenosyl-homocysteine + beta-Tocopherol  (cytosol)
   Genes: NC_011144_1_3487843_3488850

nonaprenyl diphosphate biosynthesis I
1. (E)-octaprenyl-diphosphate:isopentenyl-diphosphate octaprenyltranstransferase (rxn05028_c0), EC 2.5.1.84
   Isopentenyldiphosphate + Farnesylfarnesylgeraniol -> H+ + PPi + Solanesyl diphosphate  (cytosol)
   Genes: NC_011144_1_860889_861881
2. geranyl-diphosphate:isopentenyl-diphosphate transtransferase (adding 7 isopentenyl units) (rxn16110_c0), EC 2.5.1.84
   7 Isopentenyldiphosphate + Geranyldiphosphate -> 7 H+ + 7 PPi + Solanesyl diphosphate  (cytosol)
   Genes: NC_011144_1_860889_861881

nonaprenyl diphosphate biosynthesis II
1. (E)-octaprenyl-diphosphate:isopentenyl-diphosphate octaprenyltranstransferase (rxn05028_c0), EC 2.5.1.84
   Isopentenyldiphosphate + Farnesylfarnesylgeraniol -> H+ + PPi + Solanesyl diphosphate  (cytosol)
   Genes: NC_011144_1_860889_861881
2. geranylgeranyl-diphosphate:isopentenyl-diphosphate transtransferase (adding 5 isopentenyl units) (rxn16111_c0), EC 2.5.1.85
   5 Isopentenyldiphosphate + Geranylgeranyl diphosphate -> 5 H+ + 5 PPi + Solanesyl diphosphate  (cytosol)

candicidin biosynthesis
1. Acetyl-CoA carbon-dioxide ligase (rxn05321_c0), EC 2.1.3.15
   Acetyl-CoA + carboxybiotin -> Malonyl-CoA + BIOT  (cytosol)
   Genes: NC_011144_1_190041_190868 and NC_011144_1_820050_820985
2. Acetyl-CoA:carbon-dioxide ligase (ADP-forming) (rxn06673_c0), EC 2.1.3.15
   Acetyl-CoA + Carboxybiotin-carboxyl-carrier protein -> Malonyl-CoA + Holo-[carboxylase]  (cytosol)
   Genes: NC_011144_1_190041_190868 and NC_011144_1_820050_820985

fatty acid biosynthesis (plant mitochondria)
1. Malonyl-CoA:[acyl-carrier-protein] S-malonyltransferase (rxn05465_c0), EC 2.3.1.86
   Malonyl-CoA + ACP -> CoA + Malonyl-acyl-carrierprotein-  (cytosol)
   Genes: NC_011144_1_1326487_1327887 or NC_011144_1_1526138_1527742 or NC_011144_1_2136896_2138434 or NC_011144_1_2306868_2308439 or NC_011144_1_2389174_2390700 or NC_011144_1_2878991_2877495 or NC_011144_1_2881995_2880433 or NC_011144_1_3138353_3136779 or NC_011144_1_3489479_3490900 or NC_011144_1_3738703_3737072 or NC_011144_1_726438_727973

mupirocin biosynthesis
1. Malonyl-CoA:[acyl-carrier-protein] S-malonyltransferase (rxn05465_c0), EC 2.3.1.86
   Malonyl-CoA + ACP -> CoA + Malonyl-acyl-carrierprotein-  (cytosol)
   Genes: NC_011144_1_1326487_1327887 or NC_011144_1_1526138_1527742 or NC_011144_1_2136896_2138434 or NC_011144_1_2306868_2308439 or NC_011144_1_2389174_2390700 or NC_011144_1_2878991_2877495 or NC_011144_1_2881995_2880433 or NC_011144_1_3138353_3136779 or NC_011144_1_3489479_3490900 or NC_011144_1_3738703_3737072 or NC_011144_1_726438_727973

bryostatin biosynthesis
1. Malonyl-CoA:[acyl-carrier-protein] S-malonyltransferase (rxn05465_c0), EC 2.3.1.86
   Malonyl-CoA + ACP -> CoA + Malonyl-acyl-carrierprotein-  (cytosol)
   Genes: NC_011144_1_1326487_1327887 or NC_011144_1_1526138_1527742 or NC_011144_1_2136896_2138434 or NC_011144_1_2306868_2308439 or NC_011144_1_2389174_2390700 or NC_011144_1_2878991_2877495 or NC_011144_1_2881995_2880433 or NC_011144_1_3138353_3136779 or NC_011144_1_3489479_3490900 or NC_011144_1_3738703_3737072 or NC_011144_1_726438_727973

pederin biosynthesis
1. Malonyl-CoA:[acyl-carrier-protein] S-malonyltransferase (rxn05465_c0), EC 2.3.1.86
   Malonyl-CoA + ACP -> CoA + Malonyl-acyl-carrierprotein-  (cytosol)
   Genes: NC_011144_1_1326487_1327887 or NC_011144_1_1526138_1527742 or NC_011144_1_2136896_2138434 or NC_011144_1_2306868_2308439 or NC_011144_1_2389174_2390700 or NC_011144_1_2878991_2877495 or NC_011144_1_2881995_2880433 or NC_011144_1_3138353_3136779 or NC_011144_1_3489479_3490900 or NC_011144_1_3738703_3737072 or NC_011144_1_726438_727973

PWY-8438
1. Malonyl-CoA:[acyl-carrier-protein] S-malonyltransferase (rxn05465_c0), EC 2.3.1.86
   Malonyl-CoA + ACP -> CoA + Malonyl-acyl-carrierprotein-  (cytosol)
   Genes: NC_011144_1_1326487_1327887 or NC_011144_1_1526138_1527742 or NC_011144_1_2136896_2138434 or NC_011144_1_2306868_2308439 or NC_011144_1_2389174_2390700 or NC_011144_1_2878991_2877495 or NC_011144_1_2881995_2880433 or NC_011144_1_3138353_3136779 or NC_011144_1_3489479_3490900 or NC_011144_1_3738703_3737072 or NC_011144_1_726438_727973

L-glutamate biosynthesis V
1. L-Glutamate:ferredoxin oxidoreductase (transaminating) (rxn05760_c0), EC 1.4.7.1
   2 H+ + 2-Oxoglutarate + L-Glutamine + 2 Reducedferredoxin -> 2 L-Glutamate + 2 Oxidizedferredoxin  (cytosol)
   Genes: NC_011144_1_160378_155909

2-oxobutanoate degradation II
1. Acyl-CoA hydrolase (rxn05824_c0), EC 3.1.2.20
   H2O + Acyl-CoA -> 2 H+ + CoA + Carboxylic acid  (cytosol)
   Genes: NC_011144_1_103598_104401 or NC_011144_1_104516_105328
2. 2-oxobutanoate:ferredoxin 2-oxidoreductase (CoA-propionylating) (rxn05940_c0), EC 1.2.7.1, 1.2.7.2
   CoA + 2-Oxobutyrate + 2 Oxidizedferredoxin -> CO2 + H+ + Propionyl-CoA + 2 Reducedferredoxin  (cytosol)
   Genes: NC_011143_1_152182_150575

palmitoleate biosynthesis IV (fungi and animals)
1. Acyl-CoA hydrolase (rxn05824_c0), EC 3.1.2.20
   H2O + Acyl-CoA -> 2 H+ + CoA + Carboxylic acid  (cytosol)
   Genes: NC_011144_1_103598_104401 or NC_011144_1_104516_105328

acyl-CoA hydrolysis
1. Acyl-CoA hydrolase (rxn05824_c0), EC 3.1.2.20
   H2O + Acyl-CoA -> 2 H+ + CoA + Carboxylic acid  (cytosol)
   Genes: NC_011144_1_103598_104401 or NC_011144_1_104516_105328

nitrate reduction VI (assimilatory)
1. Ammonia:ferredoxin oxidoreductase (rxn05893_c0), EC 1.7.7.1
   8 H+ + Nitrite + 6 Reducedferredoxin -> 2 H2O + NH3 + 6 Oxidizedferredoxin  (cytosol)

photosynthesis light reactions
1. Ferredoxin:NADP+ oxidoreductase (rxn05937_c0), EC 1.18.1.2, 1.6.7.1
   H+ + NADP + 2 Reducedferredoxin -> NADPH + 2 Oxidizedferredoxin  (cytosol)
   Genes: NC_011144_1_2283798_2282992

PYR-ACCOA-FROX
1. pyruvate ferredoxin oxidoreductase (rxn05938_c0), EC 1.2.7.1
   CO2 + H+ + Acetyl-CoA + 2 Reducedferredoxin <-> Pyruvate + CoA + 2 Oxidizedferredoxin  (cytosol)
   Genes: NC_011143_1_150531_147004

acyl carrier protein activation
1. CoA:apo-[acyl-carrier-protein] pantetheinephosphotransferase (rxn06023_c0), EC 2.7.8.7
   CoA + apo-ACP <-> H+ + Adenosine 3-5-bisphosphate + ACP  (cytosol)
   Genes: NC_011144_1_2102706_2102293

acyl carrier protein metabolism
1. CoA:apo-[acyl-carrier-protein] pantetheinephosphotransferase (rxn06023_c0), EC 2.7.8.7
   CoA + apo-ACP <-> H+ + Adenosine 3-5-bisphosphate + ACP  (cytosol)
   Genes: NC_011144_1_2102706_2102293

petrobactin biosynthesis
1. CoA:apo-[acyl-carrier-protein] pantetheinephosphotransferase (rxn06023_c0), EC 2.7.8.7
   CoA + apo-ACP <-> H+ + Adenosine 3-5-bisphosphate + ACP  (cytosol)
   Genes: NC_011144_1_2102706_2102293

FD-NADH-OXIDO
1. Rubredoxin:NAD+ oxidoreductase (rxn06071_c0), EC 1.18.1.3
   H+ + NAD + 2 Reduced rubredoxin <-> NADH + 2 Oxidized rubredoxin  (cytosol)
   Genes: NC_011144_1_211762_212961
2. Ferredoxin:NAD oxidoreductase (rxn06990_c0), EC 1.18.1.3
   H+ + NAD + 2 Reducedferredoxin -> NADH + 2 Oxidizedferredoxin  (cytosol)
   Genes: NC_011144_1_211762_212961

NADH to cytochrome bo oxidase electron transfer II
1. NADH:ubiquinone oxidoreductase (rxn06108_c0), EC 7.1.1.2, 1.6.5.3
   H+ + NADH + Q -> NAD + QH2  (cytosol)
   Genes: (NC_011144_1_2007432_2006074 and NC_011144_1_2012532_2011480 and NC_011144_1_2015892_2014654) or NC_011144_1_2891054_2890089 or NC_011144_1_3121234_3122793 or NC_011144_1_821078_822043

NADH to cytochrome bd oxidase electron transfer II
1. NADH:ubiquinone oxidoreductase (rxn06108_c0), EC 7.1.1.2, 1.6.5.3
   H+ + NADH + Q -> NAD + QH2  (cytosol)
   Genes: (NC_011144_1_2007432_2006074 and NC_011144_1_2012532_2011480 and NC_011144_1_2015892_2014654) or NC_011144_1_2891054_2890089 or NC_011144_1_3121234_3122793 or NC_011144_1_821078_822043

nitrate reduction VIIIb (dissimilatory)
1. NADH:ubiquinone oxidoreductase (rxn06108_c0), EC 7.1.1.2, 1.6.5.3
   H+ + NADH + Q -> NAD + QH2  (cytosol)
   Genes: (NC_011144_1_2007432_2006074 and NC_011144_1_2012532_2011480 and NC_011144_1_2015892_2014654) or NC_011144_1_2891054_2890089 or NC_011144_1_3121234_3122793 or NC_011144_1_821078_822043
2. NarA (rxn12498_c0), EC 1.7.5.1
   Nitrate + Ubiquinol-8 -> H2O + Nitrite + Ubiquinone-8  (cytosol)
   Genes: NC_011144_1_744962_748693 and NC_011144_1_748699_750183

menaquinol-4 biosynthesis II
1. NADH:ubiquinone oxidoreductase (rxn06108_c0), EC 7.1.1.2, 1.6.5.3
   H+ + NADH + Q -> NAD + QH2  (cytosol)
   Genes: (NC_011144_1_2007432_2006074 and NC_011144_1_2012532_2011480 and NC_011144_1_2015892_2014654) or NC_011144_1_2891054_2890089 or NC_011144_1_3121234_3122793 or NC_011144_1_821078_822043

protein citrullination
1. Protein arginine iminohydrolase (rxn06193_c0), EC 3.5.3.15
   H2O + L-Arginyl-protein <-> NH3 + Protein L-citrulline  (cytosol)
   Genes: NC_011144_1_319000_319977

D-myo-inositol (1,4,5)-trisphosphate biosynthesis
1. ATP:1-phosphatidyl-1D-myo-inositol-4-phosphate 5-phosphotransferase (rxn06389_c0), EC 2.7.1.68
   ATP + Phosphatidylinositol 4-phosphate <-> ADP + Phosphatidylinositol-4,5-bisphosphate  (cytosol)
   Genes: NC_011144_1_958925_958176
2. 1-Phosphatidyl-1D-myo-inositol-4,5-bisphosphate inositoltrisphosphohydrolase (rxn06378_c0), EC 3.1.4.11
   H2O + Phosphatidylinositol-4,5-bisphosphate -> 1,2-Diacyl-sn-glycerol + Ins(1,4,5)P3  (cytosol)
   Genes: NC_011144_1_1044853_1045779

D-myo-inositol-5-phosphate metabolism
1. 1-Phosphatidyl-1D-myo-inositol-4,5-bisphosphate inositoltrisphosphohydrolase (rxn06378_c0), EC 3.1.4.11
   H2O + Phosphatidylinositol-4,5-bisphosphate -> 1,2-Diacyl-sn-glycerol + Ins(1,4,5)P3  (cytosol)
   Genes: NC_011144_1_1044853_1045779

2-arachidonoylglycerol biosynthesis
1. 1-Phosphatidyl-1D-myo-inositol-4,5-bisphosphate inositoltrisphosphohydrolase (rxn06378_c0), EC 3.1.4.11
   H2O + Phosphatidylinositol-4,5-bisphosphate -> 1,2-Diacyl-sn-glycerol + Ins(1,4,5)P3  (cytosol)
   Genes: NC_011144_1_1044853_1045779

3-phosphoinositide biosynthesis
1. ATP:1-phosphatidyl-1D-myo-inositol-4-phosphate 5-phosphotransferase (rxn06389_c0), EC 2.7.1.68
   ATP + Phosphatidylinositol 4-phosphate <-> ADP + Phosphatidylinositol-4,5-bisphosphate  (cytosol)
   Genes: NC_011144_1_958925_958176

queuosine biosynthesis
1. tRNA-guanine:queuine tRNA-ribosyltransferase (rxn06485_c0), EC 2.4.2.29
   Base Q + tRNA guanine <-> H+ + Guanine + tRNA queuine  (cytosol)
   Genes: NC_011144_1_1587029_1588087

queuosine biosynthesis III (queuosine salvage)
1. tRNA-guanine:queuine tRNA-ribosyltransferase (rxn06485_c0), EC 2.4.2.29
   Base Q + tRNA guanine <-> H+ + Guanine + tRNA queuine  (cytosol)
   Genes: NC_011144_1_1587029_1588087

toluene degradation to benzoyl-CoA (anaerobic)
1. (R)-benzylsuccinyl-CoA:electron transfer flavoprotein oxidoreductase (rxn06940_c0), EC 1.3.8.3
   H+ + Benzylsuccinyl-CoA + Electron-transferring flavoprotein -> E-Phenylitaconyl-CoA + Reduced electron-transferring flavoprotein  (cytosol)
   Genes: NC_011144_1_3681220_3682371

PWY0-501-1
1. octanoyl-[acp]:protein N6-octanoyltransferase (rxn07580_c0), EC 2.3.1.181
   Octanoyl-ACP + Apoprotein -> H+ + ACP + Protein N6-(octanoyl)lysine  (cytosol)
   Genes: NC_011144_1_1457689_1457069

lipoate biosynthesis and incorporation I
1. octanoyl-[acp]:protein N6-octanoyltransferase (rxn07580_c0), EC 2.3.1.181
   Octanoyl-ACP + Apoprotein -> H+ + ACP + Protein N6-(octanoyl)lysine  (cytosol)
   Genes: NC_011144_1_1457689_1457069

lipoate biosynthesis and incorporation III (Bacillus)
1. octanoyl-[acp]:protein N6-octanoyltransferase (rxn07580_c0), EC 2.3.1.181
   Octanoyl-ACP + Apoprotein -> H+ + ACP + Protein N6-(octanoyl)lysine  (cytosol)
   Genes: NC_011144_1_1457689_1457069

lipoate biosynthesis and incorporation (yeast)
1. octanoyl-[acp]:protein N6-octanoyltransferase (rxn07580_c0), EC 2.3.1.181
   Octanoyl-ACP + Apoprotein -> H+ + ACP + Protein N6-(octanoyl)lysine  (cytosol)
   Genes: NC_011144_1_1457689_1457069

D-arginine degradation
1. D-Amino acid dehydrogenase (rxn08291_c0), EC 1.4.99.6
   H+ + H2O + FAD + D-Alanine -> Pyruvate + NH3 + FADH2  (cytosol)
   Genes: NC_011144_1_737345_736326

2-O-alpha-mannosyl-D-glycerate degradation
1. ATP:(R)-glycerate 2-phosphotransferase (rxn08647_c0), EC 2.7.1.165
   ATP + Glycerate -> H+ + ADP + 2-Phospho-D-glycerate  (cytosol)

glycolate and glyoxylate degradation III
1. Glycolate oxidase (rxn08655_c0), EC 1.1.99.14
   Glycolate + Ubiquinone-8 -> Glyoxalate + Ubiquinol-8  (cytosol)
   Genes: NC_011144_1_3441906_3440689 and NC_011144_1_3444520_3443075
2. Glycolate:(FAD) 2-oxidoreductase (rxn11933_c0), EC 1.1.99.14
   H+ + FAD + Glycolate -> Glyoxalate + FADH2  (cytosol)
   Genes: NC_011144_1_3441906_3440689 and NC_011144_1_3444520_3443075

octaprenyl diphosphate biosynthesis
1. (2E,6E)-farnesyl-diphosphate:isopentenyl-diphosphate farnesyltranstransferase (adding 5 isopentenyl units) (rxn09037_c0), EC 2.5.1.90
   5 Isopentenyldiphosphate + Farnesyldiphosphate -> 5 H+ + 5 PPi + Farnesylfarnesylgeraniol  (cytosol)
   Genes: NC_011144_1_860889_861881

acetoin degradation
1. acetyl-CoA:acetoin O-acetyltransferase (rxn09953_c0), EC 2.3.1.190
   NAD + CoA + ACTN -> H+ + NADH + Acetyl-CoA + Acetaldehyde  (cytosol)
   Genes: (NC_011143_1_136174_137127 or NC_011143_1_51556_52482 or NC_011144_1_1954855_1953890 or NC_011144_1_2393275_2394120) and NC_011144_1_1953398_1952442

C25,25 CDP-archaeol biosynthesis
1. CDP-2,3-di-O-geranylgeranyl-sn-glyceroserine O-archaetidyltransferase (rxn10458_c0), EC 2.7.8.39
   L-Serine + CDP-2,3-digeranylgeranyl-sn-glycerol -> H+ + CMP + 2,3-di-O-geranylgeranyl-sn-glyceroserine  (cytosol)
   Genes: NC_011144_1_2299075_2298038
2. CDP-digeranyl-sn-glycero-myo-inositol 3-phosphatidyltransferase (rxn10460_c0), EC 2.7.8.39
   L-Inositol + CDP-2,3-digeranylgeranyl-sn-glycerol -> H+ + CMP + 2,3-di-O-geranyl-sn-glycero-1-phospho-myo-inositol  (cytosol)
   Genes: NC_011144_1_2299075_2298038

all-trans-decaprenyl diphosphate biosynthesis
1. (2E,6E)-farnesyl-diphosphate:isopentenyl-diphosphate farnesyltranstransferase (adding 7 isopentenyl units) (rxn10785_c0), EC 2.5.1.91
   7 Isopentenyldiphosphate + Farnesyldiphosphate -> 7 H+ + 7 PPi + all trans Decaprenyl diphosphate  (cytosol)

LNT-DEGRADATION
1. ATP phosphohydrolase (disaccharide-importing) (rxn10833_c0), EC 3.6.3.18
   H2O [cytosol] + ATP [cytosol] + Maltoheptaose [extracellular space] -> H+ [cytosol] + ADP [cytosol] + Phosphate [cytosol] + Maltoheptaose [cytosol]
   Genes: NC_011144_1_1388270_1387332
2. ATP phosphohydrolase (disaccharide-importing) (rxn10839_c0), EC 3.6.3.18
   H2O [cytosol] + ATP [cytosol] + TRHL [extracellular space] -> H+ [cytosol] + TRHL [cytosol] + ADP [cytosol] + Phosphate [cytosol]
   Genes: NC_011144_1_1388270_1387332

L-malate degradation I
1. malolactic enzyme (rxn11132_c0), EC 4.1.1.101
   H+ + L-Malate -> CO2 + L-Lactate  (cytosol)
   Genes: NC_011144_1_3871531_3870332

nitrate reduction I (denitrification)
1. NarA (rxn12498_c0), EC 1.7.5.1
   Nitrate + Ubiquinol-8 -> H2O + Nitrite + Ubiquinone-8  (cytosol)
   Genes: NC_011144_1_744962_748693 and NC_011144_1_748699_750183

nitrate reduction III (dissimilatory)
1. NarA (rxn12498_c0), EC 1.7.5.1
   Nitrate + Ubiquinol-8 -> H2O + Nitrite + Ubiquinone-8  (cytosol)
   Genes: NC_011144_1_744962_748693 and NC_011144_1_748699_750183

nitrate reduction VIII (dissimilatory)
1. NarA (rxn12498_c0), EC 1.7.5.1
   Nitrate + Ubiquinol-8 -> H2O + Nitrite + Ubiquinone-8  (cytosol)
   Genes: NC_011144_1_744962_748693 and NC_011144_1_748699_750183

nitrate reduction IX (dissimilatory)
1. NarA (rxn12498_c0), EC 1.7.5.1
   Nitrate + Ubiquinol-8 -> H2O + Nitrite + Ubiquinone-8  (cytosol)
   Genes: NC_011144_1_744962_748693 and NC_011144_1_748699_750183

nitrate reduction VII (denitrification)
1. NarA (rxn12498_c0), EC 1.7.5.1
   Nitrate + Ubiquinol-8 -> H2O + Nitrite + Ubiquinone-8  (cytosol)
   Genes: NC_011144_1_744962_748693 and NC_011144_1_748699_750183

hexaprenyl diphosphate biosynthesis
1. (2E,6E)-farnesyl-diphosphate:isopentenyl-diphosphate farnesyltranstransferase (adding 3 isopentenyl units) (rxn13477_c0), EC 2.5.1.83
   3 Isopentenyldiphosphate + Farnesyldiphosphate -> 3 H+ + 3 PPi + all-trans-Hexaprenyl diphosphate  (cytosol)

4-toluenecarboxylate degradation
1. 1-hydroxyphenazine synthase (rxn13787_c0), EC 1.3.8.13
   H+ + O2 + NADH + phenazine-1-carboxylic acid <-> CO2 + H2O + NAD + 1-hydroxyphenazine  (cytosol)

L-carnitine degradation I
1. 1-hydroxyphenazine synthase (rxn13787_c0), EC 1.3.8.13
   H+ + O2 + NADH + phenazine-1-carboxylic acid <-> CO2 + H2O + NAD + 1-hydroxyphenazine  (cytosol)

citrate lyase activation
1. 1-hydroxyphenazine synthase (rxn13787_c0), EC 1.3.8.13
   H+ + O2 + NADH + phenazine-1-carboxylic acid <-> CO2 + H2O + NAD + 1-hydroxyphenazine  (cytosol)

chlorophyll a degradation I
1. pheophorbide-a,NADPH:oxygen oxidoreductase (biladiene-forming) (rxn14170_c0), EC 1.14.15.17, 1.14.12.20
   H+ + O2 + NADPH + Pheophorbide a <-> NADP + Red chlorophyll catabolite  (cytosol)
   Genes: NC_011144_1_3569572_3570603

chlorophyll a degradation II
1. pheophorbide-a,NADPH:oxygen oxidoreductase (biladiene-forming) (rxn14170_c0), EC 1.14.15.17, 1.14.12.20
   H+ + O2 + NADPH + Pheophorbide a <-> NADP + Red chlorophyll catabolite  (cytosol)
   Genes: NC_011144_1_3569572_3570603

1,4-dihydroxy-6-naphthoate biosynthesis I
1. futalosine ribohydrolase (rxn14263_c0), EC 3.2.2.26
   H2O + Futalosine <-> HYXN + Dehypoxanthine futalosine  (cytosol)

L-homomethionine biosynthesis
1. L-methionine:2-oxo-acid aminotransferase (rxn14382_c0), EC 2.6.1.88
   L-Methionine + 2-Oxo acid <-> H+ + 4-methylthio 2-oxobutyrate + L-Amino acid  (cytosol)
   Genes: NC_011144_1_3562744_3563871

dimethylsulfoniopropanoate biosynthesis III (algae and phytoplankton)
1. L-methionine:2-oxo-acid aminotransferase (rxn14382_c0), EC 2.6.1.88
   L-Methionine + 2-Oxo acid <-> H+ + 4-methylthio 2-oxobutyrate + L-Amino acid  (cytosol)
   Genes: NC_011144_1_3562744_3563871

trans-4-hydroxy-L-proline degradation I
1. L-erythro-4-Hydroxyglutamate:2-oxoglutarate aminotransferase (rxn15507_c0), EC 2.6.1.1
   2-Oxoglutarate + (2S,4R)-2-amino-4-hydroxypentanedioate <-> L-Glutamate + (2R)-2-hydroxy-4-oxopentanedioate  (cytosol)
   Genes: NC_011144_1_2597668_2598834
2. D-4-Hydroxy-2-oxoglutarate glyoxylate-lyase (rxn15044_c0), EC 4.1.2.55, 4.1.2.14
   (2R)-2-hydroxy-4-oxopentanedioate <-> Pyruvate + Glyoxalate  (cytosol)
   Genes: NC_011144_1_3684055_3683492

mannitol degradation I
1. D-Mannitol-1-phosphate:NAD+ 5-oxidoreductase (rxn15354_c0), EC 1.1.1.140
   NAD + D-mannitol-1-phosphate <-> H+ + NADH + 6-O-phosphonato-beta-D-fructofuranose  (cytosol)

uracil degradation III
1. 3-hydroxypropionate:NADP+ oxidoreductase (rxn16149_c0), EC 1.1.1.298
   H+ + NADPH + 3-Oxopropanoate -> NADP + Hydracrylic acid  (cytosol)

tRNA splicing I
1. ADP-ribose 1''-phosphate phosphohydrolase (rxn20820_c0), EC 3.1.3.84
   H2O + ADP ribose 1''-phosphate -> Phosphate + ADPribose  (cytosol)

L-alanine biosynthesis III
1. RXN-9787 (rxn25837_c0), EC 2.8.1.7
   L-Cysteine + a [ThiI sulfur-carrier protein]-L-cysteine -> L-Alanine + a ThiI persulfide  (cytosol)
   Genes: NC_011144_1_1925467_1924274
2. RXN-9788 (rxn25838_c0), EC 2.8.1.7
   2 Reducedferredoxin + a ThiI persulfide + Adenylated-ThiS-Proteins -> AMP + 2 Oxidizedferredoxin + a [ThiI sulfur-carrier protein]-L-cysteine + C-terminal Gly-NH-CH(2)-C(O)SH residue  (cytosol)
   Genes: NC_011144_1_1925467_1924274

molybdopterin biosynthesis
1. RXN-9787 (rxn25837_c0), EC 2.8.1.7
   L-Cysteine + a [ThiI sulfur-carrier protein]-L-cysteine -> L-Alanine + a ThiI persulfide  (cytosol)
   Genes: NC_011144_1_1925467_1924274
2. RXN-9788 (rxn25838_c0), EC 2.8.1.7
   2 Reducedferredoxin + a ThiI persulfide + Adenylated-ThiS-Proteins -> AMP + 2 Oxidizedferredoxin + a [ThiI sulfur-carrier protein]-L-cysteine + C-terminal Gly-NH-CH(2)-C(O)SH residue  (cytosol)
   Genes: NC_011144_1_1925467_1924274

[2Fe-2S] iron-sulfur cluster biosynthesis
1. RXN-9787 (rxn25837_c0), EC 2.8.1.7
   L-Cysteine + a [ThiI sulfur-carrier protein]-L-cysteine -> L-Alanine + a ThiI persulfide  (cytosol)
   Genes: NC_011144_1_1925467_1924274
2. RXN-9788 (rxn25838_c0), EC 2.8.1.7
   2 Reducedferredoxin + a ThiI persulfide + Adenylated-ThiS-Proteins -> AMP + 2 Oxidizedferredoxin + a [ThiI sulfur-carrier protein]-L-cysteine + C-terminal Gly-NH-CH(2)-C(O)SH residue  (cytosol)
   Genes: NC_011144_1_1925467_1924274

bis(guanylyl molybdopterin) cofactor sulfurylation
1. RXN-9787 (rxn25837_c0), EC 2.8.1.7
   L-Cysteine + a [ThiI sulfur-carrier protein]-L-cysteine -> L-Alanine + a ThiI persulfide  (cytosol)
   Genes: NC_011144_1_1925467_1924274
2. RXN-9788 (rxn25838_c0), EC 2.8.1.7
   2 Reducedferredoxin + a ThiI persulfide + Adenylated-ThiS-Proteins -> AMP + 2 Oxidizedferredoxin + a [ThiI sulfur-carrier protein]-L-cysteine + C-terminal Gly-NH-CH(2)-C(O)SH residue  (cytosol)
   Genes: NC_011144_1_1925467_1924274

cytidylyl molybdenum cofactor sulfurylation
1. RXN-9787 (rxn25837_c0), EC 2.8.1.7
   L-Cysteine + a [ThiI sulfur-carrier protein]-L-cysteine -> L-Alanine + a ThiI persulfide  (cytosol)
   Genes: NC_011144_1_1925467_1924274
2. RXN-9788 (rxn25838_c0), EC 2.8.1.7
   2 Reducedferredoxin + a ThiI persulfide + Adenylated-ThiS-Proteins -> AMP + 2 Oxidizedferredoxin + a [ThiI sulfur-carrier protein]-L-cysteine + C-terminal Gly-NH-CH(2)-C(O)SH residue  (cytosol)
   Genes: NC_011144_1_1925467_1924274

5,6-dimethylbenzimidazole biosynthesis II (anaerobic)
1. 5-hydroxybenzimidazole synthase (rxn41668_c0), EC 4.1.99.23
   NADH + S-Adenosyl-L-methionine + AIR -> H+ + NH3 + Phosphate + NAD + Formate + L-Methionine + 5'-Deoxyadenosine + 5-hydroxybenzimidazole  (cytosol)
   Genes: NC_011144_1_3325506_3323752

PWY-8095
1. 5-hydroxybenzimidazole synthase (rxn41668_c0), EC 4.1.99.23
   NADH + S-Adenosyl-L-methionine + AIR -> H+ + NH3 + Phosphate + NAD + Formate + L-Methionine + 5'-Deoxyadenosine + 5-hydroxybenzimidazole  (cytosol)
   Genes: NC_011144_1_3325506_3323752

PWY-8096
1. 5-hydroxybenzimidazole synthase (rxn41668_c0), EC 4.1.99.23
   NADH + S-Adenosyl-L-methionine + AIR -> H+ + NH3 + Phosphate + NAD + Formate + L-Methionine + 5'-Deoxyadenosine + 5-hydroxybenzimidazole  (cytosol)
   Genes: NC_011144_1_3325506_3323752

PWY-8097
1. 5-hydroxybenzimidazole synthase (rxn41668_c0), EC 4.1.99.23
   NADH + S-Adenosyl-L-methionine + AIR -> H+ + NH3 + Phosphate + NAD + Formate + L-Methionine + 5'-Deoxyadenosine + 5-hydroxybenzimidazole  (cytosol)
   Genes: NC_011144_1_3325506_3323752

coenzyme B/coenzyme M regeneration V (formate-dependent)
1. formate:CoB-CoM heterodisulfide,ferredoxin reductase (rxn47799_c0), EC 1.8.98.6
   H+ + 2 Formate + 2 Oxidizedferredoxin + CoM-S-S-CoB -> 2 CO2 + 2 Reducedferredoxin + CoM + HTP  (cytosol)
   Genes: NC_011144_1_1069117_1071741

sulfoquinovose degradation I
1. sulfoquinovose isomerase (rxn48462_c0), EC 5.3.1.31
   6-deoxy-6-sulfo-D-glucopyranose <-> 6-deoxy-6-sulfo-D-fructofuranose  (cytosol)

sulfoquinovose degradation III
1. sulfoquinovose isomerase (rxn48462_c0), EC 5.3.1.31
   6-deoxy-6-sulfo-D-glucopyranose <-> 6-deoxy-6-sulfo-D-fructofuranose  (cytosol)

sulfoquinovose degradation V
1. sulfoquinovose isomerase (rxn48462_c0), EC 5.3.1.31
   6-deoxy-6-sulfo-D-glucopyranose <-> 6-deoxy-6-sulfo-D-fructofuranose  (cytosol)

sulfoquinovose degradation VI
1. sulfoquinovose isomerase (rxn48462_c0), EC 5.3.1.31
   6-deoxy-6-sulfo-D-glucopyranose <-> 6-deoxy-6-sulfo-D-fructofuranose  (cytosol)

LDH-ETF-PWY
1. LDH-Etf complex (electron bifurcating) (rxn90054_c0), EC 1.3.1.110
   2 NAD + L-Lactate + 2 Reducedferredoxin -> Pyruvate + 2 NADH + 2 Oxidizedferredoxin  (cytosol)
   Genes: NC_011144_1_3444520_3443075
2. LDH-Etf complex (electron bifurcating) (rxn90056_c0), EC 1.3.1.110
   2 NAD + D-Lactate + 2 Reducedferredoxin -> Pyruvate + 2 NADH + 2 Oxidizedferredoxin  (cytosol)
   Genes: NC_011144_1_3444520_3443075

(1,4)-beta-D-xylan degradation
1. Extracellular xylan degradation (rxn90113_c0), EC 3.2.1.8
   49 H2O + Xylan-b-1-4-e0 -> 50 Xylooligo-b-1-4-e0  (extracellular space)
2. Extracellular xylooligosaccharide degradation (rxn90114_c0), EC 3.2.1.37
   9 H2O + Xylooligo-b-1-4-e0 -> 10 Xylose  (extracellular space)
   Genes: NC_011144_1_2819837_2818227 or NC_011144_1_2844251_2842761

cellulose and hemicellulose degradation (cellulolosome)
1. Extracellular xylan degradation (rxn90113_c0), EC 3.2.1.8
   49 H2O + Xylan-b-1-4-e0 -> 50 Xylooligo-b-1-4-e0  (extracellular space)